AGORA2 Helicobacter pylori Hp P 4: Vitamin B6 metabolism
Organism: Helicobacter pylori Hp P 4
12 reactions and 13 genes.
Reactions are grouped by the subsystem they have in other AGORA2 strains.

reaction | equation | compartment | EC | gene rule | PMID
E4PD: Erythrose 4-phosphate dehydrogenase | D-Erythrose 4-phosphate + H2O + NAD+ <=> 4-Phospho-D-erythronate + 2 H+ + NADH | cytoplasm | 1.2.1.72 | 992075.3.1279.peg or 992075.3.1586.peg | -
PERD: Erythronate 4-phosphate (4per) dehydrogenase | 4-Phospho-D-erythronate + NAD+ <=> H+ + NADH + 2-Oxo-3-hydroxy-4-phosphobutanoate | cytoplasm | 1.1.1.290 | 992075.3.1103_4.peg or 992075.3.292_4.peg | -
OHPBAT: O-Phospho-4-hydroxy-L-threonine:2-oxoglutarate aminotransferase | L-glutamate + 2-Oxo-3-hydroxy-4-phosphobutanoate <=> 2-Oxoglutarate + O-Phospho-4-hydroxy-L-threonine | cytoplasm | 2.6.1.52 | 992075.3.933.peg | -
4HTHRS: 4-Hydroxy-L-threonine synthase | H2O + O-Phospho-4-hydroxy-L-threonine => 4-Hydroxy-L-threonine + phosphate | cytoplasm | 4.2.3.1 | AYS44_RS01430 or WP_001117347.1 | -
PHTHRDH: NAD-dependent threonine 4-phosphate dehydrogenase | NAD+ + O-Phospho-4-hydroxy-L-threonine <=> 2-Amino-3-oxo-4-phosphonooxybutyrate + H+ + NADH | cytoplasm | 1.1.1.262 | 992075.3.188_6.peg | -
AMOPBHL: 4-hydroxythreonine-4-phosphate dehydrogenase | 2-Amino-3-oxo-4-phosphonooxybutyrate + H+ => 3-Amino-2-oxopropyl phosphate + CO2 | cytoplasm | 1.1.1.262 | AYS44_RS00885 or WP_001284545.1 | -
PDX5PSYN: pyridoxine 5-phosphate synthase | 3-Amino-2-oxopropyl phosphate + 1-deoxy-D-xylulose 5-phosphate => 2 H2O + H+ + Pyridoxine 5-phosphate + phosphate | cytoplasm | 2.6.99.2 | 992075.3.187.peg | -
POTOR: 4-(phosphonooxy)threonine:NAD oxidoreductase | NAD+ + O-Phospho-4-hydroxy-L-threonine <=> 3-Amino-2-oxopropyl phosphate + CO2 + NADH | cytoplasm | - | AYS44_RS00885 or WP_001284545.1 | -
PLPS: Pyridoxine biosynthesis glutamine amidotransferase | Glyceraldehyde 3-phosphate + L-glutamine + D-ribulose 5-phosphate(2-) => L-glutamate + 3 H2O + H+ + phosphate + Pyridoxal 5-phosphate | cytoplasm | 2.4.2.- | - | -
PYDAMK: Pyridoxamine Kinase | ATP + Pyridoxamine => ADP + H+ + Pyridoxamine 5-phosphate | cytoplasm | 2.7.1.35 | AYS44_RS02925 or WP_000261672.1 | -
PYDXK: Pyridoxal Kinase | ATP + Pyridoxal => ADP + H+ + Pyridoxal 5-phosphate | cytoplasm | 2.7.1.35 | WP_000261672.1 or AYS44_RS02925 | -
PYDXNK: Pyridoxine Kinase | ATP + Pyridoxine => ADP + H+ + Pyridoxine 5-phosphate | cytoplasm | 2.7.1.35 | WP_000261672.1 or AYS44_RS02925 | -

Genes: AYS44_RS01430, WP_001117347.1, AYS44_RS00885, WP_001284545.1, 992075.3.1279.peg, 992075.3.1586.peg, 992075.3.933.peg, 992075.3.187.peg, 992075.3.1103_4.peg, 992075.3.292_4.peg, 992075.3.188_6.peg, AYS44_RS02925, WP_000261672.1